One subsystem of ST32123_grampos_2022gapclosed (jeremymchacon/comets_protocols), a genome-scale metabolic model of an organism or community that the file does not name: 21 reactions and 10 genes.
The model file names no subsystems; reactions are grouped by the subsystem or pathway that their identifiers have in BiGG, VMH, KEGG or MetaCyc, so a group may be only a fragment of its pathway.

- Acetoacetyl-ACP + 11 H+ + 3 Malonyl-[acyl-carrier protein] + 8 NADPH → 3 Acyl carrier protein + 3 CO2 + Decanoyl-ACP (n-C10:0ACP) + 4 H2O + 8 NADP+ in the cytosol. Fatty acid biosynthesis (n-C10:0), encoded by (G_ST2782286558 and ST2782288912) or (G_ST2782288912 and ST2782295256).
- Decanoyl-ACP (n-C10:0ACP) + 3 H+ + Malonyl-[acyl-carrier protein] + 2 NADPH → Acyl carrier protein + CO2 + Dodecanoyl-ACP (n-C12:0ACP) + H2O + 2 NADP+ in the cytosol. Fatty acid biosynthesis (n-C12:0), encoded by (G_ST2782286558 and ST2782288912) or (G_ST2782288912 and ST2782295256).
- Dodecanoyl-ACP (n-C12:0ACP) + 3 H+ + Malonyl-[acyl-carrier protein] + 2 NADPH → Acyl carrier protein + CO2 + H2O + Myristoyl-ACP (n-C14:0ACP) + 2 NADP+ in the cytosol. Fatty acid biosynthesis (n-C14:0), encoded by (G_ST2782286558 and ST2782288912) or (G_ST2782288912 and ST2782295256).
- 3 H+ + Malonyl-[acyl-carrier protein] + Myristoyl-ACP (n-C14:0ACP) + 2 NADPH → Acyl carrier protein + CO2 + H2O + 2 NADP+ + Palmitoyl-ACP (n-C16:0ACP) in the cytosol. Fatty acid biosynthesis (n-C16:0), encoded by (G_ST2782286558 and ST2782288912) or (G_ST2782288912 and ST2782295256).
- 3 H+ + Malonyl-[acyl-carrier protein] + 2 NADPH + Palmitoyl-ACP (n-C16:0ACP) → Acyl carrier protein + CO2 + H2O + 2 NADP+ + Octadecanoyl-ACP (n-C18:0ACP) in the cytosol. Fatty acid biosynthesis (n-C18:0), encoded by (G_ST2782286558 and ST2782288912) or (G_ST2782288912 and ST2782295256).
- 3 H+ + Malonyl-[acyl-carrier protein] + 2 NADPH + Octadecanoyl-ACP (n-C18:0ACP) → Acyl carrier protein + CO2 + H2O + 2 NADP+ + Eicosanoyl-ACP (n-C20:0) in the cytosol. Fatty acid biosynthesis (n-C20:0), encoded by (G_ST2782286558 and ST2782288912) or (G_ST2782288912 and ST2782295256).
- 2 H+ + Malonyl-[acyl-carrier protein] + NADPH + Palmitoyl-ACP (n-C16:0ACP) → Acyl carrier protein + CO2 + H2O + NADP+ + Cis-octadec-11-enoyl-[acyl-carrier protein] (n-C18:1) in the cytosol. Fatty acid biosynthesis (n-C18:1), encoded by (G_ST2782286558 and ST2782288912) or (G_ST2782288912 and ST2782295256).
- 2 H+ + Malonyl-[acyl-carrier protein] + NADPH + Palmitoyl-ACP (n-C16:0ACP) → (R)-3-Hydroxyoctadecanoyl-[acyl-carrier protein] + Acyl carrier protein + CO2 + NADP+ in the cytosol. KAS HP2, encoded by G_ST2782294341 or (G_ST2782286558 and ST2782288912) or (G_ST2782288912 and ST2782295256).
- 2 H+ + Malonyl-[acyl-carrier protein] + Myristoyl-ACP (n-C14:0ACP) + NADPH → Acyl carrier protein + CO2 + H2O + Cis-hexadec-9-enoyl-[acyl-carrier protein] (n-C16:1) + NADP+ in the cytosol. Fatty acid biosynthesis (n-C16:1), encoded by (G_ST2782286558 and ST2782288912) or (G_ST2782288912 and ST2782295256).
- 2 H+ + Malonyl-[acyl-carrier protein] + Myristoyl-ACP (n-C14:0ACP) + NADPH → R-3-hydroxypalmitoyl-[acyl-carrier protein] + Acyl carrier protein + CO2 + NADP+ in the cytosol. KAS HP, encoded by (G_ST2782286558 and ST2782288912) or (G_ST2782288912 and ST2782295256).
- Dodecanoyl-ACP (n-C12:0ACP) + 2 H+ + Malonyl-[acyl-carrier protein] + NADPH → Acyl carrier protein + CO2 + H2O + NADP+ + Cis-tetradec-7-enoyl-[acyl-carrier protein] (n-C14:1) in the cytosol. Fatty acid biosynthesis (n-C14:1), encoded by (G_ST2782286558 and ST2782288912) or (G_ST2782288912 and ST2782295256).
- Acetoacetyl-ACP + 23 H+ + 7 Malonyl-[acyl-carrier protein] + 16 NADPH → 7 Acyl carrier protein + 7 CO2 + 8 H2O + 16 NADP+ + Octadecanoyl-ACP (n-C18:0ACP) in the cytosol. C180SN, encoded by ST2782294341.
- 14 H+ + 5 Malonyl-CoA + 10 NADPH + Isobutyryl-CoA → 5 CO2 + 6 CoA + 4 H2O + 10 NADP+ + Fatty acid (Iso-C14:0) in the cytosol. B-ketoacyl synthetase (Iso-C14:0) (EC 2.3.1.41), encoded by G_ST2782289375 or (G_ST2782288168 and ST2782289375) or (G_ST2782288168 and ST2782289375 and ST2782292994).
- 17 H+ + 6 Malonyl-CoA + 12 NADPH + Isovaleryl-CoA → 6 CO2 + 7 CoA + 5 H2O + 12 NADP+ + Fatty acid (Iso-C17:0) in the cytosol. B-ketoacyl synthetase (Iso-C17:0) (EC 2.3.1.41), encoded by G_ST2782289375 or (G_ST2782288168 and ST2782289375) or (G_ST2782288168 and ST2782289375 and ST2782292994).
- 17 H+ + 6 Malonyl-CoA + 12 NADPH + 2-Methylbutanoyl-CoA → 6 CO2 + 7 CoA + 5 H2O + 12 NADP+ + Fatty acid (Anteiso-C17:0) in the cytosol. B-ketoacyl synthetase (Anteiso-C17:0) (EC 2.3.1.41), encoded by G_ST2782289375 or (G_ST2782288168 and ST2782289375) or (G_ST2782288168 and ST2782289375 and ST2782292994).
- Acetyl-CoA + 23 H+ + 8 Malonyl-CoA + 16 NADPH → 8 CO2 + 9 CoA + 7 H2O + 16 NADP+ + Octadecanoate (n-C18:0) in the cytosol. B-ketoacyl synthetase (octadecanoate) (EC 2.3.1.41), encoded by G_ST2782289375 or (G_ST2782288168 and ST2782289375) or (G_ST2782288168 and ST2782289375 and ST2782292994).
- Acetyl-CoA + 22 H+ + 8 Malonyl-CoA + 15 NADPH → 8 CO2 + 9 CoA + 7 H2O + 15 NADP+ + Octadecenoate (n-C18:1) in the cytosol. B-ketoacyl synthetase (n-C18:1), encoded by G_ST2782289375 or (G_ST2782288168 and ST2782289375) or (G_ST2782288168 and ST2782289375 and ST2782292994).
- 14 H+ + 5 Malonyl-CoA + 10 NADPH + Isovaleryl-CoA → 5 CO2 + 6 CoA + 4 H2O + 10 NADP+ + Fatty acid (Iso-C15:0) in the cytosol. B-ketoacyl synthetase (Iso-C15:0) (EC 2.3.1.41), encoded by G_ST2782289375 or (G_ST2782288168 and ST2782289375) or (G_ST2782288168 and ST2782289375 and ST2782292994).
- 14 H+ + 5 Malonyl-CoA + 10 NADPH + 2-Methylbutanoyl-CoA → 5 CO2 + 6 CoA + 4 H2O + 10 NADP+ + Fatty acid (Anteiso-C15:0) in the cytosol. B-ketoacyl synthetase (Anteiso-C15:0) (EC 2.3.1.41), encoded by G_ST2782289375 or (G_ST2782288168 and ST2782289375) or (G_ST2782288168 and ST2782289375 and ST2782292994).
- 17 H+ + 6 Malonyl-CoA + 12 NADPH + Isobutyryl-CoA → 6 CO2 + 7 CoA + 5 H2O + 12 NADP+ + Fatty acid (iso-C16:0) in the cytosol. B-ketoacyl synthetase (Iso-C16:0) (EC 2.3.1.41), encoded by G_ST2782289375 or (G_ST2782288168 and ST2782289375) or (G_ST2782288168 and ST2782289375 and ST2782292994).
- Acetyl-CoA + 19 H+ + 7 Malonyl-CoA + 13 NADPH → 7 CO2 + 8 CoA + 6 H2O + Hexadecenoate (n-C16:1) + 13 NADP+ in the cytosol. B-ketoacyl synthetase (n-C16:1), encoded by G_ST2782289375 or (G_ST2782288168 and ST2782289375) or (G_ST2782288168 and ST2782289375 and ST2782292994).

Subsystem: Fatty acid synthesis